Cardiolipin Biosynthesis CL(13:0/13:0/i-20:0/24:0) (SMP0665968)

Organism: Rattus norvegicus
Category: Metabolite Pathway / Metabolic
Propagated by homology from SMP0225467

Description:
Cardiolipin (CL) is an important component of the inner mitochondrial membrane where it constitutes about 20% of the total lipid composition. It is essential for the optimal function of numerous enzymes that are involved in mitochondrial energy metabolism (Wikipedia). Cardiolipin biosynthesis occurs mainly in the mitochondria, but there also exists an alternative synthesis route for CDP-diacylglycerol that takes place in the endoplasmic reticulum. This second route may supplement this pathway. All membrane-localized enzymes are coloured dark green in the image. First, dihydroxyacetone phosphate (or glycerone phosphate) from glycolysis is used by the cytosolic enzyme glycerol-3-phosphate dehydrogenase [NAD(+)] to synthesize sn-glycerol 3-phosphate. Second, the mitochondrial outer membrane enzyme glycerol-3-phosphate acyltransferase esterifies an acyl-group to the sn-1 position of sn-glycerol 3-phosphate to form 1-acyl-sn-glycerol 3-phosphate (lysophosphatidic acid or LPA). Third, the enzyme 1-acyl-sn-glycerol-3-phosphate acyltransferase converts LPA into phosphatidic acid (PA or 1,2-diacyl-sn-glycerol 3-phosphate) by esterifying an acyl-group to the sn-2 position of the glycerol backbone. PA is then transferred to the inner mitochondrial membrane to continue cardiolipin synthesis. Fourth, magnesium-dependent phosphatidate cytidylyltransferase catalyzes the conversion of PA into CDP-diacylglycerol. Fifth, CDP-diacylglycerol--glycerol-3-phosphate 3-phosphatidyltransferase synthesizes phosphatidylglycerophosphate (PGP). Sixth, phosphatidylglycerophosphatase and protein-tyrosine phosphatase dephosphorylates PGP to form phosphatidylglycerol (PG). Last, cardiolipin synthase catalyzes the synthesis of cardiolipin by transferring a phosphatidyl group from a second CDP-diacylglycerol to PG. It requires a divalent metal cation cofactor.

References:
PMID 15057822, PMID 22673903, PMID 15489334, PMID 15632090